One subsystem of AGORA2 Staphylococcus aureus subsp aureus TCH70, a genome-scale metabolic model of Staphylococcus aureus subsp aureus TCH70, version 2.01: 3 reactions and 8 genes.

reaction | equation | compartment | EC | gene rule | PMID
Superoxide Dismutase | 2 H+ + 2 superoxide -> Hydrogen peroxide + O2 | cytosol | 1.15.1.1 | (HMPREF0773_RS15795 or HMPREF0773_RS22040) or (HMPREF0773_RS22040 or HMPREF0773_RS15795) | -
hydrogen peroxide reductase (thioredoxin) | Hydrogen peroxide + Reduced thioredoxin -> 2 H2O + Oxidized thioredoxin | cytosol | 1.11.1.7 | HMPREF0773_RS25525 or HMPREF0773_RS17210 or HMPREF0773_RS25550 or HMPREF0773_RS24370 or HMPREF0773_RS20070 | -
Hydrogen-Peroxide:Hydrogen-Peroxide Oxidoreductase Ec:1.11.1.6 | 2 Hydrogen peroxide -> 2 H2O + O2 | cytosol | 1.11.1.6 | HMPREF0773_RS23420 | -

Genes: HMPREF0773_RS15795, HMPREF0773_RS22040, HMPREF0773_RS25525, HMPREF0773_RS17210, HMPREF0773_RS25550, HMPREF0773_RS24370, HMPREF0773_RS20070, HMPREF0773_RS23420

Subsystem: ROS detoxification